EMBL GEMs Dechlorosoma suillum PS: Citric Acid Cycle
Organism: Dechlorosoma suillum PS
12 reactions and 20 genes.
The model file names no subsystems; reactions are grouped by the subsystem or pathway that their identifiers have in BiGG, VMH, KEGG or MetaCyc, so a group may be only a fragment of its pathway.

- CoA + S Succinyldihydrolipoamide -> Succinyl-CoA + Dihydrolipoamide in the cytosol. Oxoglutarate dehydrogenase (dihydrolipoamide S-succinyltransferase) (EC 2.3.1.61), encoded by WP_014237275.1.
- ATP + CoA + Succinate <-> ADP + Phosphate + Succinyl-CoA in the cytosol. Succinyl-CoA synthetase (ADP-forming) (EC 6.2.1.5), encoded by WP_014236541.1 and WP_014236542.1.
- Fumarate + H2O <-> L-Malate in the cytosol. Fumarase (EC 4.2.1.2), encoded by WP_014236033.1 or WP_014237071.1.
- L-Malate + NAD+ <-> H+ + NADH + Oxaloacetate in the cytosol. Malate dehydrogenase (EC 1.1.1.37), encoded by WP_014237266.1.
- Acetyl-CoA + H2O + Oxaloacetate -> Citrate + CoA + H+ in the cytosol. Citrate synthase (EC 2.3.3.3), encoded by WP_014237273.1.
- Citrate <-> Isocitrate in the cytosol. Aconitase (EC 4.2.1.3), encoded by WP_014237262.1 or WP_014237401.1.
- Cis-Aconitate + H2O <-> Isocitrate in the cytosol. Aconitase (half-reaction B, Isocitrate hydro-lyase) (EC 4.2.1.3), encoded by WP_014237262.1 or WP_014237401.1.
- Isocitrate + NADP+ <-> 2-Oxoglutarate + CO2 + NADPH in the cytosol. Isocitrate dehydrogenase (NADP) (EC 1.1.1.42), encoded by WP_014238306.1 or WP_014238307.1.
- 2-Oxoglutarate + CoA + NAD+ -> CO2 + NADH + Succinyl-CoA in the cytosol. 2-Oxogluterate dehydrogenase (EC 2.3.1.61), encoded by (WP_014236664.1 and WP_014237274.1 and WP_014237275.1) or (WP_014237274.1 and WP_014237275.1 and WP_014237276.1).
- 2-Oxoglutarate + H+ -> CO2 + Succinic semialdehyde in the cytosol. 2 oxoglutarate decarboxylase (EC 4.1.1.71), encoded by WP_014237938.1.
- Citrate <-> Cis-Aconitate + H2O in the cytosol. Aconitase (half-reaction A, Citrate hydro-lyase) (EC 4.2.1.3), encoded by WP_014237262.1 or WP_014237401.1.
- FADH2 + Fumarate -> FAD + Succinate in the cytosol. Succinate dehydrogenase (EC 1.3.5.1), encoded by WP_014236951.1 or (WP_014237268.1 and WP_014237269.1 and WP_014237270.1 and WP_014237271.1).